Biosynthesis of nucleotide sugars - Deinococcus soli (ex Cha et al. 2016)
KEGG pathway dch01250
Organism: Deinococcus soli (ex Cha et al. 2016) (Prokaryotes > Bacteria > Deinococcota > Deinococcus)
Derived from the reference map by orthology, which does not show that the pathway is active here.
Only part of this genome's gene assignments is listed here.
Class: Pathway map

UDP-MurNAc biosynthesis, Fru-6P => UDP-MurNAc (module M00995, complete in this genome):
1) D-Fructose 6-phosphate => D-Glucosamine 6-phosphate. L-Glutamine + D-Fructose 6-phosphate <=> L-Glutamate + D-Glucosamine 6-phosphate (R00768, EC 2.6.1.16). Catalysed by glutamine---fructose-6-phosphate transaminase (isomerizing): SY84_10410.
2) D-Glucosamine 6-phosphate => alpha-D-Glucosamine 1-phosphate. alpha-D-Glucosamine 1-phosphate <=> D-Glucosamine 6-phosphate (R02060, EC 5.4.2.10). Catalysed by phosphoglucosamine mutase: SY84_15045.
3) alpha-D-Glucosamine 1-phosphate => N-Acetyl-alpha-D-glucosamine 1-phosphate. Acetyl-CoA + alpha-D-Glucosamine 1-phosphate <=> CoA + N-Acetyl-alpha-D-glucosamine 1-phosphate (R05332, EC 2.3.1.157). Catalysed by bifunctional UDP-N-acetylglucosamine pyrophosphorylase / glucosamine-1-phosphate N-acetyltransferase: SY84_12165.
4) N-Acetyl-alpha-D-glucosamine 1-phosphate => UDP-N-acetyl-alpha-D-glucosamine. UTP + N-Acetyl-alpha-D-glucosamine 1-phosphate <=> Diphosphate + UDP-N-acetyl-alpha-D-glucosamine (R00416, EC 2.7.7.23). Catalysed by bifunctional UDP-N-acetylglucosamine pyrophosphorylase / glucosamine-1-phosphate N-acetyltransferase: SY84_12165.
5) UDP-N-acetyl-alpha-D-glucosamine => UDP-N-acetyl-3-(1-carboxyvinyl)-D-glucosamine. Phosphoenolpyruvate + UDP-N-acetyl-alpha-D-glucosamine <=> UDP-N-acetyl-3-(1-carboxyvinyl)-D-glucosamine + Orthophosphate (R00660, EC 2.5.1.7). Catalysed by UDP-N-acetylglucosamine 1-carboxyvinyltransferase: SY84_06590.
6) UDP-N-acetyl-3-(1-carboxyvinyl)-D-glucosamine => UDP-N-acetylmuramate. UDP-N-acetylmuramate + NAD+ <=> UDP-N-acetyl-3-(1-carboxyvinyl)-D-glucosamine + NADH + H+ (R03191, EC 1.3.1.98). Catalysed by UDP-N-acetylmuramate dehydrogenase: SY84_02755. Alternatively: UDP-N-acetylmuramate + NADP+ <=> UDP-N-acetyl-3-(1-carboxyvinyl)-D-glucosamine + NADPH + H+ (R03192, EC 1.3.1.98). Catalysed by UDP-N-acetylmuramate dehydrogenase: SY84_02755.

UDP-Gal biosynthesis, Gal => UDP-Gal (module M00554, complete in this genome):
1) alpha-D-Galactose => alpha-D-Galactose 1-phosphate. ATP + alpha-D-Galactose <=> ADP + alpha-D-Galactose 1-phosphate (R01092, EC 2.7.1.6). Catalysed by galactokinase: SY84_01470.
2) alpha-D-Galactose 1-phosphate => UDP-alpha-D-galactose. UDP-glucose + alpha-D-Galactose 1-phosphate <=> D-Glucose 1-phosphate + UDP-alpha-D-galactose (R00955, EC 2.7.7.12). Catalysed by UDPglucose--hexose-1-phosphate uridylyltransferase: SY84_01465.

UDP-Glc biosynthesis, Glc => UDP-Glc (module M00549, partly present):
1) alpha-D-Glucose => alpha-D-Glucose 6-phosphate. ATP + alpha-D-Glucose <=> ADP + alpha-D-Glucose 6-phosphate (R01786, EC 2.7.1.2). Catalysed by glucokinase: SY84_09675. Alternatively: Polyphosphate + alpha-D-Glucose <=> Polyphosphate + alpha-D-Glucose 6-phosphate (R02189, EC 2.7.1.63). Catalysed by polyphosphate glucokinase: SY84_00370.
2) alpha-D-Glucose 6-phosphate => D-Glucose 1-phosphate. D-Glucose 1-phosphate <=> alpha-D-Glucose 6-phosphate (R00959, EC 5.4.2.2). Catalysed by phosphoglucomutase: SY84_11880.
3) D-Glucose 1-phosphate => UDP-glucose. Reaction R00289.

Further reactions:
UDP-N-acetyl-alpha-D-glucosamine => UDP-2-acetamido-2,6-dideoxy-beta-L-arabino-hexos-4-ulose. UDP-N-acetyl-alpha-D-glucosamine <=> UDP-2-acetamido-2,6-dideoxy-beta-L-arabino-hexos-4-ulose + H2O (R09697, EC 4.2.1.115). Catalysed by UDP-N-acetylglucosamine 4,6-dehydratase: SY84_07965.
D-Glucose 1-phosphate => dTDP-glucose. dTTP + D-Glucose 1-phosphate <=> Diphosphate + dTDP-glucose (R02328, EC 2.7.7.24). Catalysed by glucose-1-phosphate thymidylyltransferase: SY84_06660, SY84_08010.
dTDP-4-dehydro-beta-L-rhamnose => dTDP-L-rhamnose. dTDP-L-rhamnose + NADP+ <=> dTDP-4-dehydro-beta-L-rhamnose + NADPH + H+ (R02777, EC 1.1.1.133). Catalysed by dTDP-4-dehydrorhamnose reductase: SY84_07960.
UDP-N-acetyl-alpha-D-glucosamine <=> UDP-N-acetyl-D-mannosamine (R00420, EC 5.1.3.14). Catalysed by UDP-N-acetylglucosamine 2-epimerase (non-hydrolysing): SY84_00460.
UDP-glucose <=> UDP-alpha-D-galactose (R00291, EC 5.1.3.2). Catalysed by UDP-glucose 4-epimerase: SY84_09430.
D-Glucose 1-phosphate => ADP-glucose. ATP + D-Glucose 1-phosphate <=> Diphosphate + ADP-glucose (R00948, EC 2.7.7.27). Catalysed by glucose-1-phosphate adenylyltransferase: glgC (SY84_00475), SY84_12995.
alpha-D-Glucose 6-phosphate <=> D-Fructose 6-phosphate (R13199, EC 5.3.1.9). Catalysed by glucose-6-phosphate isomerase: pgi (SY84_13325).
D-Fructose => D-Fructose 6-phosphate. ATP + D-Fructose <=> ADP + D-Fructose 6-phosphate (R00760, EC 2.7.1.4). Catalysed by fructokinase: SY84_03760.

Modules complete in this genome:
UDP-Gal biosynthesis, Gal => UDP-Gal (M00554)
UDP-GlcNAc biosynthesis, prokaryotes, Fru-6P => UDP-GlcNAc (M00909)
UDP-MurNAc biosynthesis, Fru-6P => UDP-MurNAc (M00995)
